A KEGG organism pathway
Organism: Methanothermobacter sp. EMTCatA1 (Prokaryotes > Archaea > Methanobacteriota > Methanothermobacter)
Projected from a reference pathway through KEGG orthologs, so not all of it need apply to this organism.

Reactions:
L-Glutamate => L-Glutamine. ATP + L-Glutamate + Ammonia <=> ADP + Orthophosphate + L-Glutamine (R00253, EC 6.3.1.2). Catalysed by glutamine synthetase: glnA (tca_01520).
L-Glutamine => Ammonia + L-Glutamate. L-Glutamine + H2O <=> L-Glutamate + Ammonia (R00256, EC 3.5.1.2, 6.3.5.5). Catalysed by carbamoyl-phosphate synthase large subunit: carB (tca_00958); carbamoyl-phosphate synthase small subunit: carA (tca_00959); phosphoribosylformylglycinamidine synthase subunit PurQ / glutaminase: purQ_1 (tca_00152).
L-Glutamine => Carbamoyl phosphate. 2 ATP + L-Glutamine + HCO3- + H2O <=> 2 ADP + Orthophosphate + L-Glutamate + Carbamoyl phosphate (R00575, EC 6.3.5.5). Catalysed by carbamoyl-phosphate synthase large subunit: carB; carbamoyl-phosphate synthase small subunit: carA.
2-Oxoglutaramate => 2-Oxoglutarate. 2-Oxoglutaramate + H2O <=> 2-Oxoglutarate + Ammonia (R00269, EC 3.5.1.3). Catalysed by omega-amidase: tca_01749.
L-Glutamine => D-Glucosamine 6-phosphate. L-Glutamine + D-Fructose 6-phosphate <=> L-Glutamate + D-Glucosamine 6-phosphate (R00768, EC 2.6.1.16). Catalysed by glutamine---fructose-6-phosphate transaminase (isomerizing): glmS_1 (tca_00155).
L-Glutamine => 5-Phosphoribosylamine. 5-Phosphoribosylamine + Diphosphate + L-Glutamate <=> L-Glutamine + 5-Phospho-alpha-D-ribose 1-diphosphate + H2O (R01072, EC 2.4.2.14). Catalysed by amidophosphoribosyltransferase: purF_2 (tca_00616).
Pyruvate => L-Alanine. L-Alanine + NAD+ + H2O <=> Pyruvate + Ammonia + NADH + H+ (R00396, EC 1.4.1.1). Catalysed by alanine dehydrogenase: tca_01442.
2-Oxosuccinamate => Oxaloacetate. 2-Oxosuccinamate + H2O <=> Oxaloacetate + Ammonia (R00348, EC 3.5.1.3). Catalysed by omega-amidase: tca_01749.
L-Aspartate <=> Oxaloacetate. L-Aspartate + 2-Oxoglutarate <=> Oxaloacetate + L-Glutamate (R00355, EC 2.6.1.1). Catalysed by aspartate aminotransferase: aspC_1 (tca_01640), aspC_2 (tca_01829).
L-Aspartate <=> L-Asparagine. ATP + L-Aspartate + L-Glutamine + H2O <=> AMP + Diphosphate + L-Asparagine + L-Glutamate (R00578, EC 6.3.5.4). Catalysed by asparagine synthase (glutamine-hydrolysing): asnB (tca_00380).
L-Aspartate => N6-(1,2-Dicarboxyethyl)-AMP. GTP + IMP + L-Aspartate <=> GDP + Orthophosphate + N6-(1,2-Dicarboxyethyl)-AMP (R01135, EC 6.3.4.4). Catalysed by adenylosuccinate synthase: purA (tca_00586).
N6-(1,2-Dicarboxyethyl)-AMP => Fumarate. N6-(1,2-Dicarboxyethyl)-AMP <=> Fumarate + AMP (R01083, EC 4.3.2.2). Catalysed by adenylosuccinate lyase: purB (tca_01486).
L-Aspartate => N-Carbamoyl-L-aspartate. Carbamoyl phosphate + L-Aspartate <=> Orthophosphate + N-Carbamoyl-L-aspartate (R01397, EC 2.1.3.2). Catalysed by aspartate carbamoyltransferase catalytic subunit: pyrB (tca_01365); aspartate carbamoyltransferase regulatory subunit: pyrI (tca_00817).
L-Aspartate => N-(L-Arginino)succinate. ATP + L-Citrulline + L-Aspartate <=> AMP + Diphosphate + N-(L-Arginino)succinate (R01954, EC 6.3.4.5). Catalysed by argininosuccinate synthase: argG (tca_01211).
N-(L-Arginino)succinate => Fumarate. N-(L-Arginino)succinate <=> Fumarate + L-Arginine (R01086, EC 4.3.2.1). Catalysed by argininosuccinate lyase: argH (tca_00249).

The pathway described above: Alanine, aspartate and glutamate metabolism - Methanothermobacter sp. EMTCatA1
KEGG pathway mete00250
Class: Metabolism > Amino acid metabolism
